978 (emmaatlls/git_repository_emma): Nucleotide Metabolism
Organism: an organism or community that the file does not name
8 reactions and 7 genes.
The model file names no subsystems; reactions are grouped by the subsystem or pathway that their identifiers have in BiGG, VMH, KEGG or MetaCyc, so a group may be only a fragment of its pathway.

- AMP + Inorganic triphosphate <-> ADP + Diphosphate in the cytosol. Adenylate kinase (Inorganic triphosphate) (EC 2.7.4.3), encoded by JMOCGI_01691.
- AMP + Inorganic triphosphate <-> ADP + Diphosphate in the cytosol. Adenylate kinase (Inorganic triphosphate), encoded by JMOCGI_01691.
- ADPribose + H2O -> AMP + Alpha-D-Ribose 5-phosphate + 2 H+ in the cytosol. ADPribose diphosphatase, encoded by JMOCGI_04337.
- ATP + CO2 + Ammonium -> ADP + Carbamoyl phosphate + 2 H+ in the cytosol. Carbamate kinase, encoded by JMOCGI_01128.
- ATP + Ammonium + UTP -> ADP + CTP + 2 H+ + Phosphate in the cytosol. CTP synthase  NH3 (EC 6.3.4.2), encoded by JMOCGI_00013 or JMOCGI_04149.
- ATP + Deoxyribose -> 2-Deoxy-D-ribose 5-phosphate + ADP + H+ in the cytosol. Deoxyribokinase, no gene assigned.
- 5-Methylcytosine + H2O + H+ -> Ammonium + Thymine in the cytosol. 5-Methylcytosine aminohydrolase (EC 3.5.4.1), encoded by JMOCGI_01218 or JMOCGI_02876.
- Cytidine + Phosphate <-> Cytosine + Alpha-D-Ribose 1-phosphate in the cytosol. Pyrimidine-nucleoside phosphorylase (cytosine), no gene assigned.